One subsystem of Bacillus_megaterium_DSM319_SEED_model (yw595/SEED), a genome-scale metabolic model of Priestia megaterium: 15 reactions and 16 genes.
The model file names no subsystems; reactions are grouped by the subsystem or pathway that their identifiers have in BiGG, VMH, KEGG or MetaCyc, so a group may be only a fragment of its pathway.

1. GTP 7,8-8,9-dihydrolase, EC 3.5.4.16
   H2O + GTP → Formamidopyrimidine nucleoside triphosphate  (cytosol)
   Genes: (peg.1008) or (peg.4316)

2. Formamidopyrimidine nucleoside triphosphate 7,8-8,9-dihydrolase, EC 3.5.4.16
   H2O + Formamidopyrimidine nucleoside triphosphate ⇌ Formate + H+ + 2,5-Diaminopyrimidine nucleoside triphosphate  (cytosol)
   Genes: (peg.1008) or (peg.4316)

3. GTP 7,8-8,9-dihydrolase, EC 3.5.4.16
   2,5-Diaminopyrimidine nucleoside triphosphate ⇌ 2,5-Diamino-6-(5'-triphosphoryl-3',4'-trihydroxy-2'-oxopentyl)- amino-4-oxopyrimidine  (cytosol)
   Genes: (peg.1008) or (peg.4316)

4. 2-Amino-4-hydroxy-6-(erythro-1,2,3-trihydroxypropyl), EC 3.5.4.16
   2,5-Diamino-6-(5'-triphosphoryl-3',4'-trihydroxy-2'-oxopentyl)- amino-4-oxopyrimidine → H2O + 7,8-Dihydroneopterin 3'-triphosphate  (cytosol)
   Genes: (peg.1008) or (peg.4316)

5. 2-Amino-4-hydroxy-6-(erythro-1,2,3-trihydroxypropyl), EC 3.1.3.1
   3 H2O + 7,8-Dihydroneopterin 3'-triphosphate → 3 Phosphate + 3 H+ + Dihydroneopterin  (cytosol)
   Genes: (peg.1132) or (peg.5217) or (peg.1423)

6. 2-Amino-4-hydroxy-6-(D-erythro-1,2,3-trihydroxypropyl)-7,8-, EC 4.1.2.25
   Dihydroneopterin ⇌ Glycolaldehyde + 6-hydroxymethyl dihydropterin  (cytosol)
   Genes: peg.71

7. ATP:2-amino-4-hydroxy-6-hydroxymethyl-7,8-dihydropteridine, EC 2.7.6.3
   ATP + 6-hydroxymethyl dihydropterin ⇌ AMP + 2-Amino-4-hydroxy-6-hydroxymethyl-7-8-dihydropteridinediphosphate  (cytosol)
   Genes: peg.72

8. 2-Amino-4-hydroxy-6-hydroxymethyl-7,8-dihydropteridine-, EC 2.5.1.15
   ABEE + 2-Amino-4-hydroxy-6-hydroxymethyl-7-8-dihydropteridinediphosphate → PPi + Dihydropteroate  (cytosol)
   Genes: peg.740

9. 2-Amino-4-hydroxy-6-hydroxymethyl-7,8-dihydropteridine:4-, EC 2.5.1.15
   ABEE + 6-hydroxymethyl dihydropterin ⇌ H2O + Dihydropteroate  (cytosol)
   Genes: peg.740

10. 7,8-dihydropteroate:L-glutamate ligase (ADP-forming), EC 6.3.2.17
   ATP + L-Glutamate + Dihydropteroate → ADP + Phosphate + H+ + Dihydrofolate  (cytosol)
   Genes: peg.4660

11. NADH:6,7-dihydropteridine oxidoreductase, EC 1.5.1.34
   NADH + H+ + Dihydrobiopterin ⇌ NAD + Tetrahydrobiopterin  (cytosol)
   Genes: (peg.1219) or (peg.4994) or (peg.3357) or (peg.2242)

12. NADPH:6,7-dihydropteridine oxidoreductase, EC 1.5.1.34
   NADPH + H+ + Dihydrobiopterin ⇌ NADP + Tetrahydrobiopterin  (cytosol)
   Genes: (peg.1219) or (peg.4994) or (peg.3357) or (peg.2242)

13. chorismate:L-glutamine aminotransferase, EC 2.6.1.85
   L-Glutamine + Chorismate ⇌ L-Glutamate + ADC  (cytosol)
   Genes: peg.68 and peg.69

14. Tetrahydrofolate:L-glutamate gamma-ligase (ADP-forming), EC 6.3.2.17
   ATP + L-Glutamate + Tetrahydrofolate → ADP + Phosphate + H+ + THF-L-glutamate  (cytosol)
   Genes: peg.4660

15. 4-amino-4-deoxychorismate pyruvate-lyase, EC 4.1.3.38
   ADC → Pyruvate + H+ + ABEE  (cytosol)
   Genes: peg.70

Subsystem: Folate biosynthesis